2702.492 (emmamglass/bacterialvaginosis_interactions): D-Glutamine and D-glutamate metabolism
Organism: Gardnerella vaginalis
3 reactions and 4 genes.
The model file names no subsystems; reactions are grouped by the subsystem or pathway that their identifiers have in BiGG, VMH, KEGG or MetaCyc, so a group may be only a fragment of its pathway.
The model names genes by KEGG entries, such as gva:HMPREF0424_1100. These are probably homologs, not this organism's own genes.

1. UDP-N-acetylmuramate:L-alanine ligase (ADP-forming) (rxn02286_c), EC 6.3.2.8
   L-Alanine + UDP-MurNAc + ATP -> UDP-N-acetylmuramoyl-L-alanine + ADP + Phosphate + H+  (cytosol)
   Genes: gva:HMPREF0424_1100

2. UDP-N-acetylmuramoyl-L-alanine:D-glutamate ligase(ADP-forming) (rxn02008_c), EC 6.3.2.9
   UDP-N-acetylmuramoyl-L-alanine + ATP + D-Glutamate -> UDP-N-acetylmuramoyl-L-alanyl-D-glutamate + ADP + Phosphate + H+  (cytosol)
   Genes: tgr:Tgr7_0767 or gva:HMPREF0424_1103

3. Glutamate Racemase (rxn00193_c), EC 5.1.1.3
   L-Glutamate <-> D-Glutamate  (cytosol)
   Genes: gva:HMPREF0424_0440

Genes: gva:HMPREF0424_1100, gva:HMPREF0424_0440, tgr:Tgr7_0767, gva:HMPREF0424_1103